One subsystem of filtered-Reactions.tbl (DriesClose/Validation-PaRMMoSaHN), a genome-scale metabolic model of an organism or community that the file does not name: 4 reactions and 4 genes.

1. deamido-NAD+:ammonia ligase (AMP-forming), EC 6.3.5.1
   NH3 + ATP + Deamido-NAD → 2 H+ + NAD + AMP + PPi  (cytosol)
   Genes: BPNJPA_10820
   KEGG R00189; MetaNetX MNXR101897

2. Deamido-NAD+:L-glutamine amido-ligase (AMP-forming), EC 6.3.5.1
   H2O + ATP + L-Glutamine + Deamido-NAD → 2 H+ + NAD + L-Glutamate + AMP + PPi  (cytosol)
   Genes: BPNJPA_10820
   KEGG R00257; MetaNetX MNXR97678

3. glycerone phosphate:iminosuccinate alkyltransferase (cyclizing), EC 2.5.1.72
   Iminoaspartate + Glycerone-phosphate → 2 H2O + Phosphate + Quinolinate  (cytosol)
   Genes: BPNJPA_15115
   KEGG R04292; MetaNetX MNXR103400

4. Nicotinate-nucleotide:pyrophosphate phosphoribosyltransferase (carboxylating), EC 2.4.2.19
   H+ + PRPP + Quinolinate → CO2 + PPi + Nicotinate ribonucleotide  (cytosol)
   Genes: BPNJPA_15105 or BPNJPA_15110
   KEGG R03348; MetaNetX MNXR101980

Subsystem: NAD de novo biosynthesis IV (anaerobic)